EMBL GEMs Megasphaera micronuciformis F0359: Arginine and proline metabolism
Organism: Megasphaera micronuciformis F0359
18 reactions and 14 genes.
The model file names no subsystems; reactions are grouped by the subsystem or pathway that their identifiers have in BiGG, VMH, KEGG or MetaCyc, so a group may be only a fragment of its pathway.

reaction | equation | compartment | EC | gene rule | PMID
ADMDC: Adenosylmethionine decarboxylase | S-Adenosyl-L-methionine + H+ → S-Adenosylmethioninamine + CO2 | cytosol | 4.1.1.50 | WP_006941563.1 or WP_006942569.1 | -
SPMS: Spermidine synthase | S-Adenosylmethioninamine + Putrescine → 5-Methylthioadenosine + H+ + Spermidine | cytosol | 2.5.1.16 | WP_006943016.1 or WP_006943020.1 | -
MTAP: 5  methylthioadenosine phosphorylase | 5-Methylthioadenosine + Phosphate → Adenine + 5-Methylthio-5-deoxy-D-ribose 1-phosphate | cytosol | 2.4.2.28 | WP_040774030.1 | -
MTRI: 5-methylthioribose-1-phosphate isomerase | 5-Methylthio-5-deoxy-D-ribose 1-phosphate ⇌ 5-Methylthio-5-deoxy-D-ribulose 1-phosphate | cytosol | 5.3.1.23 | WP_006942535.1 | -
MDRPD: 5-Methylthio-5-deoxy-D-ribulose 1-phosphate dehydratase | 5-Methylthio-5-deoxy-D-ribulose 1-phosphate → H2O + 2,3-diketo-5-methylthio-1-phosphopentane | cytosol | 4.2.1.109 | - | -
DKMPPD3: 2,3-diketo-5-methylthio-1-phosphopentane degradation reaction | 3 H2O + 2 Nicotinamide adenine dinucleotide + 2,3-diketo-5-methylthio-1-phosphopentane → Formate + 4 H+ + 2 Nicotinamide adenine dinucleotide - reduced + Phosphate + 2-keto-4-methylthiobutyrate | cytosol | - | - | -
UNK3: 2-keto-4-methylthiobutyrate transamination | L-Glutamate + 2-keto-4-methylthiobutyrate → 2-Oxoglutarate + L-Methionine | cytosol | 2.6.1.5, 2.6.1.57 | - | -
ORNTA: Ornithine transaminase | 2-Oxoglutarate + Ornithine → L-Glutamate + L-Glutamate 5-semialdehyde | cytosol | 2.6.1.13 | - | -
G5SADs: L-glutamate 5-semialdehyde dehydratase (spontaneous) | L-Glutamate 5-semialdehyde → 1-Pyrroline-5-carboxylate + H+ + H2O | cytosol | - | none (spontaneous) | -
P5CR: Pyrroline-5-carboxylate reductase | 1-Pyrroline-5-carboxylate + 2 H+ + Nicotinamide adenine dinucleotide phosphate - reduced → Nicotinamide adenine dinucleotide phosphate + L-Proline | cytosol | 1.5.1.2 | WP_006941485.1 | -
CBPS: Carbamoyl-phosphate synthase (glutamine-hydrolysing) | 2 ATP + L-Glutamine + H2O + Bicarbonate → 2 ADP + Carbamoyl phosphate + L-Glutamate + 2 H+ + Phosphate | cytosol | 6.3.5.5 | WP_006941041.1 and WP_006941042.1 | -
OCBT: Ornithine carbamoyltransferase | Carbamoyl phosphate + Ornithine ⇌ L-Citrulline + H+ + Phosphate | cytosol | 2.1.3.3 | - | -
ARGSS: Argininosuccinate synthase | L-Aspartate + ATP + L-Citrulline → AMP + N(omega)-(L-Arginino)succinate + H+ + Diphosphate | cytosol | 6.3.4.5 | WP_006941595.1 or WP_040773583.1 | -
ARGSL: Argininosuccinate lyase | N(omega)-(L-Arginino)succinate ⇌ L-Arginine + Fumarate | cytosol | 4.3.2.1 | WP_006941571.1 | -
ARGDC: Arginine decarboxylase | L-Arginine + H+ → Agmatine + CO2 | cytosol | 4.1.1.19 | WP_006941270.1 | -
AGMT: Agmatinase | Agmatine + H2O → Putrescine + Urea | cytosol | 3.5.3.11 | - | -
ORNCD: Ornithine cyclodeaminase | Ornithine → Ammonium + L-Proline | cytosol | 4.3.1.12 | WP_006942599.1 | -
ORNDC: Ornithine Decarboxylase | H+ + Ornithine → CO2 + Putrescine | cytosol | 4.1.1.17 | WP_006941270.1 | -